Pantothenate and CoA biosynthesis - Sphingopyxis sp. USTB-05
KEGG pathway spus00770
Organism: Sphingopyxis sp. USTB-05 (Prokaryotes > Bacteria > Alphaproteobacteria > Sphingopyxis)
The steps and any description are KEGG's general ones. This genome's genes are matched to them by orthology.
Class: Metabolism > Metabolism of cofactors and vitamins

## Coenzyme A biosynthesis, pantothenate => CoA (module M00120, complete in this genome)
1) Pantothenate => D-4'-Phosphopantothenate. ATP + Pantothenate <=> ADP + D-4'-Phosphopantothenate (R03018, EC 2.7.1.33). Catalysed by type III pantothenate kinase: KEC45_09080.
2) D-4'-Phosphopantothenate => (R)-4'-Phosphopantothenoyl-L-cysteine. CTP + D-4'-Phosphopantothenate + L-Cysteine <=> CMP + Diphosphate + (R)-4'-Phosphopantothenoyl-L-cysteine (R04231, EC 6.3.2.5). Catalysed by phosphopantothenoylcysteine decarboxylase / phosphopantothenate---cysteine ligase: KEC45_21835.
3) (R)-4'-Phosphopantothenoyl-L-cysteine => Pantetheine 4'-phosphate. (R)-4'-Phosphopantothenoyl-L-cysteine <=> Pantetheine 4'-phosphate + CO2 (R03269, EC 4.1.1.36). Catalysed by phosphopantothenoylcysteine decarboxylase / phosphopantothenate---cysteine ligase: KEC45_21835.
4) Pantetheine 4'-phosphate <=> Dephospho-CoA. ATP + Pantetheine 4'-phosphate <=> Diphosphate + Dephospho-CoA (R03035, EC 2.7.7.3). Catalysed by pantetheine-phosphate adenylyltransferase: coaD (KEC45_14620).
5) Dephospho-CoA => CoA. ATP + Dephospho-CoA <=> ADP + CoA (R00130, EC 2.7.1.24). Catalysed by dephospho-CoA kinase: coaE (KEC45_19230).

## Pantothenate biosynthesis, valine/L-aspartate => pantothenate (module M00119, partly present)
1) L-Valine <=> 3-Methyl-2-oxobutanoic acid. L-Valine + 2-Oxoglutarate <=> 3-Methyl-2-oxobutanoic acid + L-Glutamate (R01214, EC 2.6.1.42). Catalysed by branched-chain amino acid aminotransferase: KEC45_01270.
2) 3-Methyl-2-oxobutanoic acid => 2-Dehydropantoate. 5,10-Methylenetetrahydrofolate + 3-Methyl-2-oxobutanoic acid + H2O <=> Tetrahydrofolate + 2-Dehydropantoate (R01226, EC 2.1.2.11). Catalysed by 3-methyl-2-oxobutanoate hydroxymethyltransferase: panB (KEC45_14690).
3) 2-Dehydropantoate <=> (R)-Pantoate. (R)-Pantoate + NADP+ <=> 2-Dehydropantoate + NADPH + H+ (R02472, EC 1.1.1.169). Catalysed by 2-dehydropantoate 2-reductase: KEC45_06930.
4) New starting compound: L-Aspartate => beta-Alanine. Reaction R00489. No gene is listed for this step.
5) (R)-Pantoate + beta-Alanine => Pantothenate. ATP + (R)-Pantoate + beta-Alanine <=> AMP + Diphosphate + Pantothenate (R02473, EC 6.3.2.1). Catalysed by pantoate--beta-alanine ligase: panC (KEC45_18715).

## Further reactions
- 3-Aminopropanal => beta-Alanine. 3-Aminopropanal + NAD+ + H2O <=> beta-Alanine + NADH + H+ (R00904, EC 1.2.1.3). Catalysed by aldehyde dehydrogenase (NAD+): KEC45_01410, KEC45_16300.
- Pantetheine 4'-phosphate <=> Dephospho-CoA. Dephospho-CoA + H2O <=> Pantetheine 4'-phosphate + AMP (R03036, EC 3.6.1.9). Catalysed by nucleoside triphosphate diphosphatase: mazG (KEC45_08490).
- CoA + Apo-[acyl-carrier protein] => Acyl-carrier protein + Adenosine 3',5'-bisphosphate. CoA + Apo-[acyl-carrier protein] <=> Adenosine 3',5'-bisphosphate + Acyl-carrier protein (R01625, EC 2.7.8.7, 2.7.8.-). Catalysed by holo-[acyl-carrier protein] synthase: acpS (KEC45_05730); 4'-phosphopantetheinyl transferase: KEC45_06485.
- Pyruvate => (S)-2-Acetolactate. (S)-2-Acetolactate + CO2 <=> 2 Pyruvate (R00226, EC 2.2.1.6). Catalysed by acetolactate synthase I/II/III large subunit: KEC45_03540, KEC45_03905, ilvB (KEC45_11990); acetolactate synthase I/III small subunit: ilvN (KEC45_11995).
- (S)-2-Acetolactate => (R)-2,3-Dihydroxy-3-methylbutanoate. (R)-2,3-Dihydroxy-3-methylbutanoate + NADP+ <=> (S)-2-Acetolactate + NADPH + H+ (R04439, EC 1.1.1.86). Catalysed by ketol-acid reductoisomerase: ilvC (KEC45_12000).
- (R)-2,3-Dihydroxy-3-methylbutanoate => 3-Methyl-2-oxobutanoic acid. (R)-2,3-Dihydroxy-3-methylbutanoate <=> 3-Methyl-2-oxobutanoic acid + H2O (R04441, EC 4.2.1.9). Catalysed by dihydroxy-acid dehydratase: ilvD (KEC45_08925).
- Pantetheine => Pantetheine 4'-phosphate. ATP + Pantetheine <=> ADP + Pantetheine 4'-phosphate (R02971, EC 2.7.1.33). Catalysed by type III pantothenate kinase: KEC45_09080.
- N-((R)-Pantothenoyl)-L-cysteine => (R)-4'-Phosphopantothenoyl-L-cysteine. ATP + N-((R)-Pantothenoyl)-L-cysteine <=> ADP + (R)-4'-Phosphopantothenoyl-L-cysteine (R04391, EC 2.7.1.33). Catalysed by type III pantothenate kinase: KEC45_09080.

## Compounds on the reference map, across all species
CoA; Pyruvate; L-Aspartate; Adenosine 3',5'-bisphosphate; L-Cysteine; beta-Alanine; Uracil; 3-Methyl-2-oxobutanoic acid; L-Valine; Acyl-carrier protein; 5,6-Dihydrouracil; (R)-Pantoate; Spermine; Pantetheine; Pantothenate; Dephospho-CoA; 2-Dehydropantoate; (R)-4-Dehydropantoate; (R)-3,3-Dimethylmalate; Pantetheine 4'-phosphate; 3-Ureidopropionate; D-4'-Phosphopantothenate; Apo-[acyl-carrier protein]; N-((R)-Pantothenoyl)-L-cysteine; (R)-2,3-Dihydroxy-3-methylbutanoate; (R)-4'-Phosphopantothenoyl-L-cysteine; 3-Aminopropanal; Pantothenol; (S)-2-Acetolactate; (R)-4-Phosphopantoate

## Modules complete in this genome
- Valine/isoleucine biosynthesis, pyruvate => valine / 2-oxobutanoate => isoleucine (M00019)
- Coenzyme A biosynthesis, pantothenate => CoA (M00120)

## Related pathways
- Glycolysis / Gluconeogenesis; Pyrimidine metabolism; Alanine, aspartate and glutamate metabolism; Cysteine and methionine metabolism; Arginine and proline metabolism; beta-Alanine metabolism; Propanoate metabolism
